One subsystem of 1450520.3 (emmamglass/ProbioticsAndWomensHealth), a genome-scale metabolic model of Corynebacterium diphtheriae bv. mitis str. ISS 3319: 3 reactions and 2 genes.
The model file names no subsystems; reactions are grouped by the subsystem or pathway that their identifiers have in BiGG, VMH, KEGG or MetaCyc, so a group may be only a fragment of its pathway.
Gene identifiers with a prefix, such as cdi:DIP0990, appear to be sequence matches in KEGG and can belong to other species.

- H+ + (2S)-2-hydroxy-2-methyl-3-oxobutanoate → (-)-acetoin + CO2 in the cytosol. (S)-2-Hydroxy-2-Methyl-3-Oxobutanoate Carboxy-Lyase (EC 4.1.1.5), encoded by cdi:DIP0990.
- NAD + (-)-acetoin ⇌ DTYL + NADH + H+ in the cytosol. (R)-Acetoin:NAD+ oxidoreductase (EC 1.1.1.303), encoded by cdr:CDHC03_2028.
- BDOH + NAD ⇌ ACTN + NADH + H+ in the cytosol. (R,R)-Butane-2,3-diol:NAD+ oxidoreductase (EC 1.1.1.4), encoded by cdr:CDHC03_2028.

Subsystem: Butanoate metabolism